One subsystem of model_project_jg_please_work (BioSystemsUM/biomeneco), a genome-scale metabolic model of an organism or community that the file does not name: 5 reactions and 7 genes.

1. dTDP-L-rhamnose + NADP+ <=> dTDP-4-dehydro-beta-L-rhamnose + NADPH + H+, EC 1.1.1.133
   NADP+ + dTDP-L-rhamnose <=> dTDP-4-dehydro-beta-L-rhamnose + NADPH + H+  (inlasmic)
   Genes: WP_014407064.1
   KEGG R02777

2. dTDP-4-oxo-6-deoxy-D-glucose <=> dTDP-4-dehydro-beta-L-rhamnose, EC 5.1.3.13
   dTDP-4-oxo-6-deoxy-D-glucose <=> dTDP-4-dehydro-beta-L-rhamnose  (inlasmic)
   Genes: WP_010871533.1 or WP_010873214.1
   KEGG R06514

3. dTDP-3-amino-3,4,6-trideoxy-D-glucose + 2 S-Adenosyl-L-methionine => dTDP-D-desosamine + 2 S-Adenosyl-L-homocysteine, EC 2.1.1.234
   2 S-Adenosyl-L-methionine + dTDP-3-amino-3,4,6-trideoxy-D-glucose => dTDP-D-desosamine + 2 S-Adenosyl-L-homocysteine + H+  (inlasmic)
   Genes: WP_223211329.1
   KEGG R06427

4. dTTP + D-Glucose 1-phosphate <=> Diphosphate + dTDP-glucose, EC 2.7.7.24
   dTTP + D-Glucose 1-phosphate + H+ <=> Diphosphate + dTDP-glucose  (inlasmic)
   Genes: WP_014407137.1
   KEGG R02328

5. dTDP-glucose => dTDP-4-oxo-6-deoxy-D-glucose + H2O, EC 4.2.1.46
   dTDP-glucose => dTDP-4-oxo-6-deoxy-D-glucose + H2O  (inlasmic)
   Genes: WP_010871541.1 or WP_010873746.1
   KEGG R06513

Genes: WP_014407064.1, WP_010871541.1, WP_010873746.1, WP_223211329.1, WP_014407137.1, WP_010871533.1, WP_010873214.1

Subsystem: Polyketide sugar unit biosynthesis